AGORA2 Enterococcus faecalis TX0102: Exchange/demand reaction
Organism: Enterococcus faecalis TX0102
188 reactions and 130 genes.

1. Demand for ATP, Cytosolic (DM_atp_c_)
   ATP + H2O → ADP + H+ + phosphate  (cytosol)

2. DNA replication (dreplication)
   → DNA replication  (cytosol)
   Genes: unknown gene and HMPREF9504_RS08245 and (HMPREF9504_RS05955 or WP_002357644.1) and HMPREF9504_RS06040 and HMPREF9504_RS14505 and (HMPREF9504_RS07230 or WP_002359210.1) and (HMPREF9504_RS07215 or WP_002364345.1 or WP_002364599.1) and (HMPREF9504_RS07225 or WP_002361457.1) and (HMPREF9504_RS09990 or HMPREF9504_RS12755) and HMPREF9504_RS14380 and (HMPREF9504_RS06580 or WP_002357484.1) and HMPREF9504_RS13940 and HMPREF9504_RS06420 and HMPREF9504_RS06095 and (WP_002357626.1 or HMPREF9504_RS06035) and HMPREF9504_RS07245 and HMPREF9504_RS15900 and HMPREF9504_RS08335 and (HMPREF9504_RS07250 or WP_002356013.1) and unknown gene and HMPREF9504_RS13945 and HMPREF9504_RS06425 and HMPREF9504_RS11950

3. Protein biosynthesis (pbiosynthesis)
   → Protein biosynthesis  (cytosol)
   Genes: HMPREF9504_RS0103185 and HMPREF9504_RS10985 and HMPREF9504_RS11645 and HMPREF9504_RS11650 and HMPREF9504_RS05520 and HMPREF9504_RS05525 and HMPREF9504_RS11630 and HMPREF9504_RS12300 and HMPREF9504_RS08025 and unknown gene and HMPREF9504_RS14260 and HMPREF9504_RS11635 and HMPREF9504_RS07200 and HMPREF9504_RS15720 and HMPREF9504_RS17160 and (HMPREF9504_RS03675 or HMPREF9504_RS14855 or HMPREF9504_RS11640) and HMPREF9504_RS11595 and HMPREF9504_RS11600 and HMPREF9504_RS12605 and HMPREF9504_RS11570 and HMPREF9504_RS11585 and HMPREF9504_RS12310 and HMPREF9504_RS07255 and (WP_002392602.1 or HMPREF9504_RS11850) and HMPREF9504_RS12530 and HMPREF9504_RS04270 and HMPREF9504_RS10820 and HMPREF9504_RS15725 and HMPREF9504_RS11620 and HMPREF9504_RS08035 and HMPREF9504_RS12600 and HMPREF9504_RS07755 and (HMPREF9504_RS16775 or HMPREF9504_RS15175) and HMPREF9504_RS11540 and HMPREF9504_RS10975 and HMPREF9504_RS17155 and HMPREF9504_RS13965 and HMPREF9504_RS09715 and (HMPREF9504_RS07010 or HMPREF9504_RS13490) and HMPREF9504_RS08030 and HMPREF9504_RS11655 and HMPREF9504_RS16020 and HMPREF9504_RS11670 and HMPREF9504_RS11695 and HMPREF9504_RS11875 and HMPREF9504_RS11710 and HMPREF9504_RS06800 and HMPREF9504_RS11575 and HMPREF9504_RS15360 and HMPREF9504_RS07220 and HMPREF9504_RS13960 and HMPREF9504_RS11545 and HMPREF9504_RS14460 and HMPREF9504_RS13955 and HMPREF9504_RS07210 and HMPREF9504_RS0103190 and HMPREF9504_RS10545 and HMPREF9504_RS15690 and (HMPREF9504_RS03660 or HMPREF9504_RS14860 or HMPREF9504_RS04260 or HMPREF9504_RS08095) and HMPREF9504_RS05150 and HMPREF9504_RS11660 and HMPREF9504_RS11610 and HMPREF9504_RS05145 and HMPREF9504_RS11590 and (HMPREF9504_RS05265 or HMPREF9504_RS03670 or HMPREF9504_RS11930) and HMPREF9504_RS12150 and (HMPREF9504_RS11230 or HMPREF9504_RS13360) and HMPREF9504_RS11625 and (WP_002392687.1 or HMPREF9504_RS14495) and HMPREF9504_RS11700 and HMPREF9504_RS11580 and HMPREF9504_RS11690 and HMPREF9504_RS11605 and HMPREF9504_RS11615 and HMPREF9504_RS14235 and HMPREF9504_RS03435 and HMPREF9504_RS11665

4. RNA transcription (rtranscription)
   → RNA transcription  (cytosol)
   Genes: HMPREF9504_RS03975 and HMPREF9504_RS05960 and HMPREF9504_RS09945 and unknown gene and HMPREF9504_RS17125 and HMPREF9504_RS03440 and (WP_002356011.1 or HMPREF9504_RS07260) and HMPREF9504_RS14385 and HMPREF9504_RS17130 and unknown gene and HMPREF9504_RS03970 and HMPREF9504_RS11705 and HMPREF9504_RS06130

Boundary reactions, cytosol, leaves the system: 2-(Hydroxymethyl)phenol; 4-Hydroxy-benzyl alcohol; 5-deoxyribose; 5-Methylthio-D-ribose; glycolaldehyde; Hydroquinone; Sodium; teichuronic acid (GlcA + GalNac, 45 repeating unit).

Boundary reactions, cytosol, both ways: 4,5-dihydroxy-2,3-pentanedione; Produced biomass; Peptidoglycan polymer (n-1 subunits).

Boundary reactions, extracellular space, both ways: 1,5-Diaminopentane; 2-Oxobutanoate; L-dopa; 4-Aminobenzoate; 4-Amino-5-hydroxymethyl-2-methylpyrimidine; 5-Fluorouracil; 5-Methyltetrahydrofolate; 7-Aminoclonazepam; chenodeoxycholate; Acetate; Acetaldehyde; N-acetyl-D-glucosamine; (R)-Acetoin; Adenine; Adenosine; Adenosylcobalamin; L-alanine; L-alanyl-L-aspartate; L-alanyl-L-glutamine; L-alanyl-L-glutamate; L-alanylglycine; L-alanyl-L-histidine; L-alanyl-L-leucine; L-alanyl-L-threonine; Allantoin; 7-Amino Nitrozepam; L-arabinose; Arbutin; L-arginine; Arsenobetaine; L-asparagine; L-aspartate; Biotin; calcium(2+); Cob(I)alamin; Cob(II)alamin; Cadmium; cellobiose; L-cysteinylglycine; Chloramphenicol; Choline; Cholate; Choline sulfate; Citrate; Chloride; Carbon dioxide; Co2+; L-Carnitine; cytosine; crotonobetaine; Cu2+; L-cysteine; Clonazepam; deoxycholic acid; Gemcitabine; 2,2-Difluorodeoxyuridine; glycochenodeoxycholate; Dopamine; 2-deoxy-D-ribose; Ethanolamine; Ethanol; 5-Fluorocytosine; Fe2+; Fe3+; Ferrichrome; Folate; Formate; D-Fructose; D-Galactose; galactitol; D-Glucosamine; gamma-butyrobetaine; glycocholate; D-glucose; D-gluconate; L-glutamine; L-glutamate; Glycine; Glycyl-L-asparagine; Glycyl-L-aspartate; glycine betaine; Glycerol; Gly-Cys; Glycyl-L-glutamine; Glycyl-L-glutamate; Glycylleucine; Glycyl-L-methionine; Glycylphenylalanine; Glycylproline; Glycyl-L-tyrosine; Guanine; proton; Water; Hydrogen sulfide; Hg2+; L-histidine; Hypoxanthine; L-isoleucine; potassium; Kestose (2 fru, 1 glc inulin-type fructo-oligosaccharide); Kestopentaose (4 fru, 1 glc inulin-type fructo-oligosaccharide); Kestotetraose (3 fru, 1 glc inulin-type fructo-oligosaccharide); L-lactate; Lactulose; Lactose; L-leucine; L-lysine; L-malate; Maltose; Maltohexaose; maltotriose; D-Mannose; D-Methionine; L-methionine; L-methionyl-L-alanine; L-methionine-R-sulfoxide; L-Methionine Sulfoxide; magnesium; Mn2+; D-Mannitol; Menaquinone 7; Menaquinone 8; Sodium; Nicotinate; Nitrosochloramphenicol; Ammonium; NMN; Nitrite; Nitrate; Nitrazepam, Benzalin, Neozepam; O2; Ornithine; Lead; L-phenylalanine; Protoheme; hydrogenphosphate; (R)-Pantothenate; Diphosphate; L-proline; Putrescine; Pyridoxamine; Pyridoxal; Pyridoxine; Pyruvate; Ubiquinone-8; R406; R788 (Fostamatinib); D-ribose; Riboflavin; Salicin.

Boundary reactions, extracellular space, both ways: D-glucitol; L-serine; sulfate; Spermidine; Succinate; Sucrose; Taurine; taurocholate; taurochenodeoxycholate; Taurodeoxycholic acid; 5,6,7,8-Tetrahydrofolate; Thiamin; L-threonine; trimethylamine; Trimethylamine N-oxide; Trehalose; L-tryptophan; Tyramine; L-tyrosine; uracil; L-valine; Xanthine; Zinc.